EMBL GEMs Oxalobacter formigenes HOxBLS: Pyruvate metabolism
Organism: Oxalobacter formigenes HOxBLS
5 reactions and 5 genes.
The model file names no subsystems; reactions are grouped by the subsystem or pathway that their identifiers have in BiGG, VMH, KEGG or MetaCyc, so a group may be only a fragment of its pathway.

1. Acetaldehyde dehydrogenase (acetylating) (ACALD), EC 1.2.1.10
   Acetaldehyde + CoA + NAD+ ⇌ Acetyl-CoA + H+ + NADH  (cytosol)
   Genes: WP_005877133.1 and WP_020995033.1

2. Succinyl-CoA:acetate CoA transferase (SUCOAACTr), EC 2.8.3.18
   Acetate + Succinyl-CoA ⇌ Acetyl-CoA + Succinate  (cytosol)
   Genes: WP_005878605.1

3. Acetate kinase (ACKr), EC 2.7.2.15
   Acetate + ATP ⇌ Acetyl phosphate + ADP  (cytosol)
   Genes: WP_005877880.1

4. Acetyl-CoA synthetase (ACS), EC 6.2.1.1
   Acetate + ATP + CoA → Acetyl-CoA + AMP + Diphosphate  (cytosol)
   Genes: WP_005875852.1

5. Aldose reductase (acetol) (ALR3)
   Acetol + H+ + NADPH → (S)-Propane-1,2-diol + NADP+  (cytosol)